glucosylglycerol biosynthesis in an organism or community that the file does not name
Subsystem of output_orthofinder_from_IAI1 (PaulineGHG/aucomana), a genome-scale metabolic model of an organism or community that the file does not name. It holds 3 reactions and 3 genes.

1. glucose-1-phosphate adenylyltransferase
   H+ + ATP + α-D-glucopyranose 1-phosphate → ADP-α-D-glucose + diphosphate  (cytosol)
   Genes: EC042_3697

2. glycerol-3-phosphate dehydrogenase (NAD+)
   glycerone phosphate + NAD(P)H + H+ → sn-glycerol 3-phosphate + NAD(P)+  (cytosol)
   Genes: EC042_3918

3. phosphoglucomutase
   α-D-glucopyranose 1-phosphate ⇌ D-glucopyranose 6-phosphate  (cytosol)
   Genes: EC042_0716